MCF7model (SysBioChalmers/EnzymeConstrained_humanModels): Retinol metabolism
Organism: Homo sapiens
46 reactions and 25 genes.

reaction | equation | compartment | EC | gene rule | PMID
NADP-Retinol Dehydrogenase | NADP+ + retinol => H+ + NADPH + retinal | endoplasmic reticulum | 1.1.1.300 | RDH11 or RDH10 or DHRS3 | -
Retinal:NAD+ Oxidoreductase | H2O + NAD+ + retinal => H+ + NADH + retinoate | endoplasmic reticulum | 1.2.1.36 | ALDH1A2 | -
HMR_6658 | H+ + NADPH + O2 + retinoate => 18-hydroxy-all-trans-retinoate + H2O + NADP+ | endoplasmic reticulum | 1.14.14.1 | CYP2E1 or CYP2J2 or CYP1B1 or CYP2C8 or CYP1A1 or CYP4B1 or CYP2S1 or CYP4F11 | -
HMR_6660 | 9-cis-retinoate <=> retinoate | endoplasmic reticulum | - | - | -
HMR_6674 | 13-cis-retinal + H2O + NAD+ <=> H+ + NADH + retinoate | endoplasmic reticulum | 1.2.1.36 | ALDH1A2 | -
HMR_6701 | H+ + NADPH + O2 + retinoate => 4-hydroxy-all-trans-retinoate + H2O + NADP+ | endoplasmic reticulum | 1.14.-.- | CYP26A1 | -
HMR_6703 | 4-hydroxy-all-trans-retinoate + NADPH + O2 => 4-oxo-all-trans-retinoate + H+ + H2O + NADP+ | endoplasmic reticulum | 1.14.-.- | CYP26B1 | -
HMR_6649 | H+ + NADPH + O2 + retinal => 4-OH-retinal + H2O + NADP+ | endoplasmic reticulum | 1.14.14.1 | CYP1A2 | -
Alcohol Dehydrogenase | NAD+ + retinol => H+ + NADH + retinal | endoplasmic reticulum | 1.1.1.1, 1.1.1.105 | HSD17B6 or RDH5 or ADHFE1 or ADH5 | -
HMR_6642 | H+ + NADPH + O2 + retinol => 4-hydroxyvitamin A1 + H2O + NADP+ | endoplasmic reticulum | 1.14.-.- | CYP26B1 | -
HMR_6644 | 9-cis-retinal + H+ + NADH <=> 9-cis-retinol + NAD+ | cytosol | 1.1.1.105 | HSD17B6 or RDH5 or RDH16 or DHRS4L2 | -
HMR_6652 | 9-cis-retinal + H2O + NAD+ <=> 9-cis-retinoate + H+ + NADH | endoplasmic reticulum | 1.2.1.36 | ALDH1A2 | -
HMR_6665 | 9-cis-retinoate + NADPH + O2 => 4-oxo-9-cis-retinoate + H+ + H2O + NADP+ | endoplasmic reticulum | 1.14.-.- | CYP26B1 | -
HMR_6669 | 4-oxo-9-cis-retinoate + UDP-glucuronate => 4-oxo-9-cis-retinoyl-beta-glucuronide + UDP | endoplasmic reticulum | 2.4.1.17 | UGT2B15 or UGT2B17 | -
HMR_6653 | 9-cis-retinal + H+ + NADPH + O2 => 4-OH-9-cis-retinal + H2O + NADP+ | cytosol | 1.14.14.1 | CYP1A2 | -
HMR_6655 | 4-OH-9-cis-retinal + NADPH + O2 => 4-oxo-9-cis-retinal + H+ + H2O + NADP+ | cytosol | 1.14.14.1 | CYP1A2 | -
HMR_6654 | 9-cis-retinal + H+ + NADPH + O2 => 4-OH-9-cis-retinal + H2O + NADP+ | endoplasmic reticulum | 1.14.14.1 | CYP1A2 | -
HMR_6656 | 4-OH-9-cis-retinal + NADPH + O2 => 4-oxo-9-cis-retinal + H+ + H2O + NADP+ | endoplasmic reticulum | 1.14.14.1 | CYP1A2 | -
HMR_6659 | 9-cis-retinoate <=> retinoate | cytosol | - | - | -
HMR_6657 | H+ + NADPH + O2 + retinoate => 18-hydroxy-all-trans-retinoate + H2O + NADP+ | cytosol | 1.14.14.1 | CYP2E1 or CYP2J2 or CYP1B1 or CYP2C8 or CYP1A1 or CYP4B1 or CYP2S1 or CYP4F11 | -
HMR_6700 | H+ + NADPH + O2 + retinoate => 4-hydroxy-all-trans-retinoate + H2O + NADP+ | cytosol | 1.14.-.- | CYP26A1 | -
HMR_6702 | 4-hydroxy-all-trans-retinoate + NADPH + O2 => 4-oxo-all-trans-retinoate + H+ + H2O + NADP+ | cytosol | 1.14.-.- | CYP26B1 | -
HMR_8698 | H+ + NADPH + retinoate <=> H2O + NADP+ + retinal | cytosol | - | - | -
HMR_6648 | H+ + NADPH + O2 + retinal => 4-OH-retinal + H2O + NADP+ | cytosol | 1.14.14.1 | CYP1A2 | -
HMR_6651 | retinal => 11-cis-retinal | cytosol | - | RBP2 or RBP1 | -
HMR_6638 | 11-cis-retinal + H+ + NADH <=> 11-cis-retinol + NAD+ | cytosol | 1.1.1.105 | HSD17B6 or RDH5 or RDH16 or DHRS4L2 | -
HMR_8709 | 11-cis-retinal + H+ + NADPH <=> 11-cis-retinol + NADP+ | cytosol | 1.1.1.105 | HSD17B6 or RDH5 or RDH16 or DHRS4L2 | -
HMR_8711 | 11-cis-retinol <=> retinol | cytosol | - | - | -
HMR_6630 | NADP+ + retinol => H+ + NADPH + retinal | cytosol | 1.1.1.300 | RDH11 or RDH10 or DHRS3 | -
HMR 6672 | 13-cis-retinal <=> retinal | cytosol | - | - | -
HMR_6690 | APE + H+ + H2O <=> PE-LD pool + retinal | cytosol | - | - | -
HMR_6691 | A2PE-H2 + H2O <=> APE + H+ + retinal | cytosol | - | - | -
HMR_8702 | 9-cis-retinal <=> retinal | cytosol | - | - | -
HMR_6631 | NAD+ + retinol => H+ + NADH + retinal | cytosol | 1.1.1.1, 1.1.1.105 | HSD17B6 or RDH5 or ADHFE1 or ADH5 | -
HMR_6634 | NADPH + O2 + retinol => 4-oxoretinol + H+ + H2O + NADP+ | cytosol | 1.14.-.- | CYP26A1 | -
HMR_6641 | H+ + NADPH + O2 + retinol => 4-hydroxyvitamin A1 + H2O + NADP+ | cytosol | 1.14.-.- | CYP26B1 | -
HMR_6664 | 9-cis-retinoate + NADPH + O2 => 4-oxo-9-cis-retinoate + H+ + H2O + NADP+ | cytosol | 1.14.-.- | CYP26B1 | -
HMR_6668 | 4-oxo-9-cis-retinoate + UDP-glucuronate <=> 4-oxo-9-cis-retinoyl-beta-glucuronide + UDP | cytosol | 2.4.1.17 | UGT2B15 or UGT2B17 | -
HMR_6675 | 13-cis-retinal + H2O + NAD+ <=> 13-cis-retinoate + H+ + NADH | cytosol | 1.2.1.36 | ALDH1A2 | -
HMR_6687 | 13-cis-retinoate + H+ + NADPH + O2 => 5,8-epoxy-13-cis-retinoate + H2O + NADP+ | cytosol | 1.14.-.- | CYP26B1 | -
HMR_6676 | 13-cis-retinal + H2O + NAD+ <=> 13-cis-retinoate + H+ + NADH | endoplasmic reticulum | 1.2.1.36 | ALDH1A2 | -
HMR_6682 | 13-cis-retinoate + NADPH + O2 => 4-oxo-13-cis-retinoate + H+ + H2O + NADP+ | endoplasmic reticulum | 1.14.-.- | CYP26B1 | -
HMR_6677 | 13-cis-retinal + H+ + NADPH + O2 => 4-OH-13-cis-retinal + H2O + NADP+ | cytosol | 1.14.-.- | CYP26A1 | -
HMR_6678 | 13-cis-retinal + H+ + NADPH + O2 => 4-OH-13-cis-retinal + H2O + NADP+ | endoplasmic reticulum | 1.14.-.- | CYP26A1 | -
HMR_6692 | A2PE-H2 + FAD <=> A2PE + FADH2 | cytosol | - | - | -
HMR_6693 | A2PE + H2O <=> N-retinylidene-N-retinylethanolamine + phosphatidate-LD-PE pool | cytosol | - | - | -

Genes: RDH11, RDH10, DHRS3, HSD17B6, RDH5, ADHFE1, ADH5, CYP26A1, RDH16, DHRS4L2, CYP26B1, ALDH1A2, CYP1A2, RBP2, RBP1, CYP2E1, CYP2J2, CYP1B1, CYP2C8, CYP1A1, CYP4B1, CYP2S1, CYP4F11, UGT2B15, UGT2B17